# RNA polymerase - Shewanella sp. W3-18-1
KEGG pathway shw03020
Organism: Shewanella sp. W3-18-1 (Prokaryotes > Bacteria > other Gammaproteobacteria > Shewanella)
Derived from the reference map by orthology, which does not show that the pathway is active here.
Class: Genetic Information Processing > Transcription

Genes:
* Sputw3181_0149: DNA-directed RNA polymerase, beta subunit [K03043; EC 2.7.7.6]
* Sputw3181_0150: DNA-directed RNA polymerase, beta' subunit [K03046; EC 2.7.7.6]
* Sputw3181_0181: DNA-directed RNA polymerase, alpha subunit [K03040; EC 2.7.7.6]
* Sputw3181_3771: DNA-directed RNA polymerase, omega subunit [K03060; EC 2.7.7.6]
